Valine, leucine and isoleucine biosynthesis in Corynebacterium callunae DSM 20147
Subsystem of KBase model GCF_000344785.1, a genome-scale metabolic model of Corynebacterium callunae DSM 20147. It holds 9 reactions and 8 genes.
The model file names no subsystems; reactions are grouped by the subsystem or pathway that their identifiers have in BiGG, VMH, KEGG or MetaCyc, so a group may be only a fragment of its pathway.

1. (S)-2-Aceto-2-hydroxybutanoate:NADP+ oxidoreductase (isomerizing) (rxn03436_c0), EC 1.1.1.86, 5.4.99.3
   2-Aceto-2-hydroxybutanoate <=> (R)-3-Hydroxy-3-methyl-2-oxopentanoate  (cytosol)
   Genes: H924_RS05930

2. (R)-2,3-Dihydroxy-3-methylpentanoate:NADP+ oxidoreductase (isomerizing) (rxn03435_c0), EC 1.1.1.86
   NADP + 2,3-Dihydroxy-3-methylvalerate <=> NADPH + H+ + (R)-3-Hydroxy-3-methyl-2-oxopentanoate  (cytosol)
   Genes: H924_RS05930

3. L-Valine:pyruvate aminotransferase (rxn00904_c0), EC 2.6.1.66
   Pyruvate + L-Valine <=> L-Alanine + 3-Methyl-2-oxobutanoate  (cytosol)
   Genes: H924_RS11065

4. acetyl-CoA:3-methyl-2-oxobutanoate C-acetyltransferase (thioester-hydrolysing, carboxymethyl-forming) (rxn00902_c0), EC 2.3.3.13, 4.1.3.12
   H2O + Acetyl-CoA + 3-Methyl-2-oxobutanoate => CoA + H+ + 2-Isopropylmalate  (cytosol)
   Genes: H924_RS01145

5. 2-Isopropylmalate hydro-lyase (rxn02789_c0), EC 4.2.1.33
   2-Isopropylmalate <=> H2O + 2-Isopropylmaleate  (cytosol)
   Genes: H924_RS06145 or H924_RS06140 or (H924_RS06145 and H924_RS06140)

6. 3-Isopropylmalate hydro-lyase (rxn02811_c0), EC 4.2.1.33
   3-Isopropylmalate <=> H2O + 2-Isopropylmaleate  (cytosol)
   Genes: H924_RS06145 or H924_RS06140 or (H924_RS06145 and H924_RS06140)

7. 3-Isopropylmalate:NAD+ oxidoreductase (rxn03062_c0), EC 1.1.1.85
   NAD + 3-Isopropylmalate <=> NADH + H+ + 2-isopropyl-3-oxosuccinate  (cytosol)
   Genes: H924_RS05955

8. (R)-2,3-Dihydroxy-3-methylpentanoate hydro-lyase (rxn03437_c0), EC 4.2.1.9
   2,3-Dihydroxy-3-methylvalerate => H2O + 3MOP  (cytosol)
   Genes: H924_RS10815 and H924_RS05905

9. (R)-2,3-Dihydroxy-3-methylbutanoate:NADP+ oxidoreductase (isomerizing) (rxn03068_c0), EC 1.1.1.86
   NADP + 2,3-Dihydroxy-isovalerate <=> NADPH + H+ + 2-Oxo-3-hydroxyisovalerate  (cytosol)
   Genes: H924_RS05930

Genes: H924_RS01145, H924_RS05930, H924_RS11065, H924_RS06145, H924_RS06140, H924_RS05955, H924_RS10815, H924_RS05905